One subsystem of YT_bin_34_pep (JianfengLiu1/Biohydrogen_GEMs_iMeta), a genome-scale metabolic model of an organism or community that the file does not name: 7 reactions and 6 genes.
The model file names no subsystems; reactions are grouped by the subsystem or pathway that their identifiers have in BiGG, VMH, KEGG or MetaCyc, so a group may be only a fragment of its pathway.

1. AAAN
   Acetaldehyde + Acetyl-CoA + H+ + Nicotinamide adenine dinucleotide - reduced <=> S-acetoin + Coenzyme A + Nicotinamide adenine dinucleotide  (cytosol)

2. 3-HYDROXYBUTYRATE-DEHYDROGENASE-RXN, EC 1.1.1.30
   (R)-3-Hydroxybutanoate + Nicotinamide adenine dinucleotide <=> Acetoacetate + H+ + Nicotinamide adenine dinucleotide - reduced  (cytosol)
   Genes: YT_bin_34_GM000007 or YT_bin_34_GM001954

3. HCO3 equilibration reaction, EC 4.2.1.1
   CO2 + H2O <=> H+ + Bicarbonate  (cytosol)
   Genes: YT_bin_34_GM000432 (can also be spontaneous)

4. Acetoin dehydrogenase, EC 1.1.1.303
   R Acetoin + Nicotinamide adenine dinucleotide => Diacetyl + H+ + Nicotinamide adenine dinucleotide - reduced  (cytosol)
   Genes: YT_bin_34_GM001951 or YT_bin_34_GM001954 or YT_bin_34_GM001955

5. ACTD_1
   Diacetyl + Nicotinamide adenine dinucleotide - reduced + H+ => R Acetoin + Nicotinamide adenine dinucleotide  (cytosol)
   Genes: YT_bin_34_GM000656

6. Acetoin dehydrogenase
   R Acetoin + Nicotinamide adenine dinucleotide phosphate => Diacetyl + H+ + Nicotinamide adenine dinucleotide phosphate - reduced  (cytosol)
   Genes: YT_bin_34_GM001951 or YT_bin_34_GM001955

7. SAOR
   Diacetyl + Nicotinamide adenine dinucleotide - reduced + H+ => S-acetoin + Nicotinamide adenine dinucleotide  (cytosol)
   Genes: YT_bin_34_GM000656

Genes: YT_bin_34_GM001951, YT_bin_34_GM001954, YT_bin_34_GM001955, YT_bin_34_GM000656, YT_bin_34_GM000007, YT_bin_34_GM000432

Subsystem: Butanoate metabolism